One subsystem of Draft network from ecol st, a genome-scale metabolic model of Ralstonia pseudosolanacearum GMI1000: 9 reactions and 9 genes.
The model file names no subsystems; reactions are grouped by the subsystem or pathway that their identifiers have in BiGG, VMH, KEGG or MetaCyc, so a group may be only a fragment of its pathway.

1. glucose 6-phosphate dehydrogenase, EC 1.1.1.49
   D-Glucose 6-phosphate + NADP+ ⇌ 6-phospho-D-glucono-1,5-lactone + NADPH + H+  (cytosol)
   Genes: RSp1559

2. 6-phosphogluconolactonase, EC 3.1.1.31
   H2O + 6-phospho-D-glucono-1,5-lactone → H+ + 6-Phospho-D-gluconate  (cytosol)
   Genes: RSp0183

3. 6-phosphogluconate dehydratase, EC 4.2.1.12
   6-Phospho-D-gluconate → H2O + 2-Dehydro-3-deoxy-D-gluconate 6-phosphate  (cytosol)
   Genes: RSp1560

4. 2-dehydro-3-deoxy-phosphogluconate aldolase, EC 4.1.2.14
   2-Dehydro-3-deoxy-D-gluconate 6-phosphate → Glyceraldehyde 3-phosphate + Pyruvate  (cytosol)
   Genes: RSp1190

5. transketolase, EC 2.2.1.1
   D-Xylulose 5-phosphate + alpha-D-Ribose 5-phosphate ⇌ Sedoheptulose 7-phosphate + Glyceraldehyde 3-phosphate  (cytosol)
   Genes: (RSc2750) or (no_ortholog)

6. transketolase, EC 2.2.1.1
   D-Xylulose 5-phosphate + D-Erythrose 4-phosphate ⇌ Glyceraldehyde 3-phosphate + D-Fructose 6-phosphate  (cytosol)
   Genes: (RSc2750) or (no_ortholog)

7. transaldolase, EC 2.2.1.2
   Sedoheptulose 7-phosphate + Glyceraldehyde 3-phosphate ⇌ D-Erythrose 4-phosphate + D-Fructose 6-phosphate  (cytosol)
   Genes: (RSc1231) or (no_ortholog)

8. ribose-5-phosphate isomerase, EC 5.3.1.6
   alpha-D-Ribose 5-phosphate ⇌ D-Ribulose 5-phosphate  (cytosol)
   Genes: (RSc1232) or (no_ortholog)

9. ribulose 5-phosphate 3-epimerase, EC 5.1.3.1
   D-Ribulose 5-phosphate ⇌ D-Xylulose 5-phosphate  (cytosol)
   Genes: (RSc2879) or (no_ortholog)

Genes: RSp1559, RSp0183, RSc2750, no_ortholog, RSc1232, RSc2879, RSc1231, RSp1560, RSp1190

Subsystem: Pentose Phosphate Pathway